Cardiolipin Biosynthesis CL(10:0/13:0/i-20:0/a-21:0) (SMP0599262)

Organism: Rattus norvegicus
Category: Metabolite Pathway / Metabolic
Propagated by homology from SMP0177401

Summary
Cardiolipin (CL) is an important component of the inner mitochondrial membrane where it constitutes about 20% of the total lipid composition. It is essential for the optimal function of numerous enzymes that are involved in mitochondrial energy metabolism (Wikipedia). Cardiolipin biosynthesis occurs mainly in the mitochondria, but there also exists an alternative synthesis route for CDP-diacylglycerol that takes place in the endoplasmic reticulum. This second route may supplement this pathway. All membrane-localized enzymes are coloured dark green in the image. First, dihydroxyacetone phosphate (or glycerone phosphate) from glycolysis is used by the cytosolic enzyme glycerol-3-phosphate dehydrogenase [NAD(+)] to synthesize sn-glycerol 3-phosphate. Second, the mitochondrial outer membrane enzyme glycerol-3-phosphate acyltransferase esterifies an acyl-group to the sn-1 position of sn-glycerol 3-phosphate to form 1-acyl-sn-glycerol 3-phosphate (lysophosphatidic acid or LPA). Third, the enzyme 1-acyl-sn-glycerol-3-phosphate acyltransferase converts LPA into phosphatidic acid (PA or 1,2-diacyl-sn-glycerol 3-phosphate) by esterifying an acyl-group to the sn-2 position of the glycerol backbone. PA is then transferred to the inner mitochondrial membrane to continue cardiolipin synthesis. Fourth, magnesium-dependent phosphatidate cytidylyltransferase catalyzes the conversion of PA into CDP-diacylglycerol. Fifth, CDP-diacylglycerol--glycerol-3-phosphate 3-phosphatidyltransferase synthesizes phosphatidylglycerophosphate (PGP). Sixth, phosphatidylglycerophosphatase and protein-tyrosine phosphatase dephosphorylates PGP to form phosphatidylglycerol (PG). Last, cardiolipin synthase catalyzes the synthesis of cardiolipin by transferring a phosphatidyl group from a second CDP-diacylglycerol to PG. It requires a divalent metal cation cofactor.

References
PMID 15057822, PMID 22673903, PMID 15489334, PMID 15632090